A KEGG organism pathway
Organism: Francisella tularensis subsp. tularensis SCHU S4 (Prokaryotes > Bacteria > other Gammaproteobacteria > Francisella)
The steps and any description are KEGG's general ones. This genome's genes are matched to them by orthology.

## Reactions
- 3-Oxoadipyl-CoA => Succinyl-CoA + Acetyl-CoA. Succinyl-CoA + Acetyl-CoA <=> CoA + 3-Oxoadipyl-CoA (R00829, EC 2.3.1.16). Catalysed by acetyl-CoA acyltransferase: fadA (FTT_1531).
- 3-Hydroxypimeloyl-CoA => 3-Oxopimeloyl-CoA. 3-Hydroxypimeloyl-CoA + NAD+ <=> 3-Oxopimeloyl-CoA + NADH + H+ (R05305, EC 1.1.1.35). Catalysed by 3-hydroxyacyl-CoA dehydrogenase: fadB_acbP (FTT_1530).
- 3-Oxopimeloyl-CoA => Glutaryl-CoA. 3-Oxopimeloyl-CoA + CoA <=> Glutaryl-CoA + Acetyl-CoA (R05586, EC 2.3.1.16). Catalysed by acetyl-CoA acyltransferase: fadA.
- Acetoacetyl-CoA => Acetyl-CoA. 2 Acetyl-CoA <=> CoA + Acetoacetyl-CoA (R00238, EC 2.3.1.16). Catalysed by acetyl-CoA acyltransferase: fadA.

The pathway described above: Benzoate degradation - Francisella tularensis subsp. tularensis SCHU S4
KEGG pathway ftu00362
Class: Metabolism > Xenobiotics biodegradation and metabolism
